A KEGG organism pathway
Organism: Helicobacter pylori BM012S (Prokaryotes > Bacteria > Campylobacterota > Helicobacter)
Projected from a reference pathway through KEGG orthologs, so not all of it need apply to this organism.

[Reaction sequence 1 (genes listed for only part of it)]
1. alpha-D-Glucose => alpha-D-Glucose 6-phosphate. ATP + alpha-D-Glucose <=> ADP + alpha-D-Glucose 6-phosphate (R01786, EC 2.7.1.2). Catalysed by glucokinase: U064_1424.
2. alpha-D-Glucose 6-phosphate <=> D-Fructose 6-phosphate (R13199, EC 5.3.1.9). Catalysed by glucose-6-phosphate isomerase: U064_0186.
3. D-Fructose 6-phosphate => D-Fructose 1,6-bisphosphate. Reaction R00756 or R05805. No gene is listed for this step.
4. D-Fructose 1,6-bisphosphate <=> Glycerone phosphate + D-Glyceraldehyde 3-phosphate (R01068, EC 4.1.2.13). Catalysed by fructose-bisphosphate aldolase, class II: U064_0515.
5. Glycerone phosphate <=> D-Glyceraldehyde 3-phosphate. D-Glyceraldehyde 3-phosphate <=> Glycerone phosphate (R01015, EC 5.3.1.1). Catalysed by triosephosphate isomerase (TIM): U064_0535.
6. D-Glyceraldehyde 3-phosphate <=> 3-Phospho-D-glyceroyl phosphate. D-Glyceraldehyde 3-phosphate + Orthophosphate + NAD+ <=> 3-Phospho-D-glyceroyl phosphate + NADH + H+ (R01061, EC 1.2.1.12). Catalysed by glyceraldehyde 3-phosphate dehydrogenase (phosphorylating): U064_0263, U064_0757.
7. 3-Phospho-D-glyceroyl phosphate <=> 3-Phospho-D-glycerate. ATP + 3-Phospho-D-glycerate <=> ADP + 3-Phospho-D-glyceroyl phosphate (R01512, EC 2.7.2.3). Catalysed by phosphoglycerate kinase: U064_0264.
8. 3-Phospho-D-glycerate <=> 2-Phospho-D-glycerate. 2-Phospho-D-glycerate <=> 3-Phospho-D-glycerate (R01518, EC 5.4.2.12). Catalysed by 2,3-bisphosphoglycerate-independent phosphoglycerate mutase: U064_0701.
9. 2-Phospho-D-glycerate <=> Phosphoenolpyruvate. 2-Phospho-D-glycerate <=> Phosphoenolpyruvate + H2O (R00658, EC 4.2.1.11). Catalysed by enolase 1/2/3: U064_0494.
10. Phosphoenolpyruvate => Pyruvate. Reaction R00200. No gene is listed for this step.

[Further reactions]
- D-Fructose 1,6-bisphosphate => D-Fructose 6-phosphate. D-Fructose 1,6-bisphosphate + H2O <=> D-Fructose 6-phosphate + Orthophosphate (R00762, EC 3.1.3.11). Catalysed by fructose-1,6-bisphosphatase I: U064_1575.
- Pyruvate <=> Acetyl-CoA. 2 Reduced ferredoxin + Acetyl-CoA + CO2 + 2 H+ <=> 2 Oxidized ferredoxin + Pyruvate + CoA (R01196, EC 1.2.7.1, 1.2.7.11). Catalysed by pyruvate ferredoxin oxidoreductase alpha subunit: U064_1431; pyruvate ferredoxin oxidoreductase beta subunit: U064_1432; pyruvate ferredoxin oxidoreductase delta subunit: U064_1430; pyruvate ferredoxin oxidoreductase gamma subunit: U064_1429; 2-oxoglutarate/2-oxoacid ferredoxin oxidoreductase subunit alpha: U064_0899; 2-oxoglutarate/2-oxoacid ferredoxin oxidoreductase subunit beta: U064_0900.
- beta-D-Glucose => beta-D-Glucose 6-phosphate. ATP + beta-D-Glucose <=> ADP + beta-D-Glucose 6-phosphate (R01600, EC 2.7.1.2). Catalysed by glucokinase: U064_1424.
- alpha-D-Glucose 6-phosphate <=> beta-D-Glucose 6-phosphate (R02739, EC 5.3.1.9). Catalysed by glucose-6-phosphate isomerase: U064_0186.
- alpha-D-Glucose 6-phosphate <=> beta-D-Fructose 6-phosphate (R02740, EC 5.3.1.9). Catalysed by glucose-6-phosphate isomerase: U064_0186.
- Pyruvate <=> Phosphoenolpyruvate. ATP + Pyruvate + H2O <=> AMP + Phosphoenolpyruvate + Orthophosphate (R00199, EC 2.7.9.2). Catalysed by pyruvate, water dikinase: U064_0464.
- Acetate => Acetyl-CoA. ATP + Acetate + CoA <=> AMP + Diphosphate + Acetyl-CoA (R00235, EC 6.2.1.1). Catalysed by acetyl-CoA synthetase: U064_1254.
- Ethanol <=> Acetaldehyde. Ethanol + NADP+ <=> Acetaldehyde + NADPH + H+ (R00746, EC 1.1.1.2). Catalysed by alcohol dehydrogenase (NADP+): U064_1425.
- D-Glucose 1-phosphate <=> alpha-D-Glucose 6-phosphate (R00959, EC 5.4.2.2). Catalysed by phosphomannomutase / phosphoglucomutase: U064_0332.

The pathway described above: Glycolysis / Gluconeogenesis - Helicobacter pylori BM012S
KEGG pathway hez00010
Class: Metabolism > Carbohydrate metabolism

[Modules complete in this genome]
- Pyruvate oxidation, pyruvate => acetyl-CoA (M00307)
